A KEGG organism pathway
Organism: Bacillus subtilis PY79 (Prokaryotes > Bacteria > Bacilli > Bacillus)
Derived from the reference map by orthology, which does not show that the pathway is active here.
Only part of this genome's gene assignments is listed here.

## Genes
* U712_14420: Isocitrate dehydrogenase [NADP] [K00031; EC 1.1.1.42]
* U712_09600: Hydroxymethylglutaryl-CoA lyase yngG [K01640; EC 4.1.3.4]
* U712_05235: Long-chain-fatty-acid--CoA ligase [K01897; EC 6.2.1.3]
* U712_14120: Long-chain-fatty-acid--CoA ligase [K01897; EC 6.2.1.3]
* U712_04490: Vegetative catalase [K03781; EC 1.11.1.6]
* U712_19515: Catalase X [K03781; EC 1.11.1.6]
* U712_19740: Catalase-2 [K03781; EC 1.11.1.6]
* U712_10190: putative Fe-dependent superoxide dismutase [K04564; EC 1.15.1.1]
* U712_12230: Mn-dependent Superoxide dismutase [K04564; EC 1.15.1.1]
* U712_10225: Superoxide dismutase-like protein yojM [K04565; EC 1.15.1.1]

The pathway described above: Peroxisome - Bacillus subtilis PY79
KEGG pathway bsp04146
Class: Cellular Processes > Transport and catabolism
